1249652.3 (emmamglass/Bacterial_Pathogens_GENRE_Database): Pyruvate metabolism
Organism: Ehrlichia chaffeensis str. Jax
3 reactions and 3 genes.
The model file names no subsystems; reactions are grouped by the subsystem or pathway that their identifiers have in BiGG, VMH, KEGG or MetaCyc, so a group may be only a fragment of its pathway.
The model names genes by KEGG entries, such as ech:ECH_0175. These are probably homologs, not this organism's own genes.

1. Malate Dehydrogenase (Oxaloacetate Decarboxylating) (Nadp+), EC 1.1.1.40
   NADP + L-Malate <=> NADPH + CO2 + Pyruvate  (cytosol)
   Genes: ech:ECH_0175

2. Ppdk, EC 2.7.9.1
   ATP + Phosphate + Pyruvate => Phosphoenolpyruvate + PPi + AMP + 2 H+  (cytosol)
   Genes: ech:ECH_0330

3. Glyoxalase Ii, EC 3.1.2.6
   (R)-S-Lactoylglutathione + H2O <=> GSH + D-Lactate + H+  (cytosol)
   Genes: haxi:HAALTHF_35130n